Cardiolipin Biosynthesis CL(a-13:0/16:0/16:0/i-22:0) (SMP0684690)

Organism: Rattus norvegicus
Category: Metabolite Pathway / Metabolic
Propagated by homology from SMP0234645

Description
Cardiolipin (CL) is an important component of the inner mitochondrial membrane where it constitutes about 20% of the total lipid composition. It is essential for the optimal function of numerous enzymes that are involved in mitochondrial energy metabolism (Wikipedia). Cardiolipin biosynthesis occurs mainly in the mitochondria, but there also exists an alternative synthesis route for CDP-diacylglycerol that takes place in the endoplasmic reticulum. This second route may supplement this pathway. All membrane-localized enzymes are coloured dark green in the image. First, dihydroxyacetone phosphate (or glycerone phosphate) from glycolysis is used by the cytosolic enzyme glycerol-3-phosphate dehydrogenase [NAD(+)] to synthesize sn-glycerol 3-phosphate. Second, the mitochondrial outer membrane enzyme glycerol-3-phosphate acyltransferase esterifies an acyl-group to the sn-1 position of sn-glycerol 3-phosphate to form 1-acyl-sn-glycerol 3-phosphate (lysophosphatidic acid or LPA). Third, the enzyme 1-acyl-sn-glycerol-3-phosphate acyltransferase converts LPA into phosphatidic acid (PA or 1,2-diacyl-sn-glycerol 3-phosphate) by esterifying an acyl-group to the sn-2 position of the glycerol backbone. PA is then transferred to the inner mitochondrial membrane to continue cardiolipin synthesis. Fourth, magnesium-dependent phosphatidate cytidylyltransferase catalyzes the conversion of PA into CDP-diacylglycerol. Fifth, CDP-diacylglycerol--glycerol-3-phosphate 3-phosphatidyltransferase synthesizes phosphatidylglycerophosphate (PGP). Sixth, phosphatidylglycerophosphatase and protein-tyrosine phosphatase dephosphorylates PGP to form phosphatidylglycerol (PG). Last, cardiolipin synthase catalyzes the synthesis of cardiolipin by transferring a phosphatidyl group from a second CDP-diacylglycerol to PG. It requires a divalent metal cation cofactor.

References
PMID 15057822, PMID 22673903, PMID 15489334, PMID 15632090